One subsystem of Path2Models BMID000000141911, a genome-scale metabolic model of Acidianus hospitalis (strain W1): 5 reactions and 6 genes.
The model assigns no subsystems; reactions are grouped by the KEGG pathway of their KEGG reaction, so a group may be only a fragment of its pathway. Arrows are two-way because the pipeline did not curate directions.

1. alpha-D-Glucose 1-phosphate 1,6-phosphomutase, EC 5.4.2.10, 5.4.2.2, 5.4.2.5, 5.4.2.6, 5.4.2.8
   alpha-D-glucose 6-phosphate(2-) ⇌ alpha-D-glucose 1-phosphate(2-)  (intracellular)
   Genes: glmM or MetaCyc_GHY6_603_MONOMER

2. sucrose glucohydrolase, EC 3.2.1.10, 3.2.1.20, 3.2.1.26, 3.2.1.48
   sucrose + H2O ⇌ beta-D-fructofuranose + D-glucopyranose  (intracellular)
   Genes: malA

3. UDP-glucose 4-epimerase, EC 5.1.3.2
   UDP-D-glucose(2-) ⇌ UDP-alpha-D-galactose  (intracellular)
   Genes: AHOS_RS10730

4. D-Galactonate hydro-lyase, EC 4.2.1.6
   D-galactonate ⇌ 2-dehydro-3-deoxy-D-galactonate + H2O  (intracellular)
   Genes: dgoD

5. N-acetyl-D-galactosamine 6-phosphate amidohydrolase, EC 3.5.1.25
   H2O + N-acetyl-D-galactosamine 6-phosphate ⇌ acetate + D-galactosamine 6-phosphate  (intracellular)
   Genes: MetaCyc_GHY6_332_MONOMER

Genes: glmM, MetaCyc_GHY6_603_MONOMER, malA, AHOS_RS10730, dgoD, MetaCyc_GHY6_332_MONOMER

Subsystem: Galactose metabolism